AGORA2 Salmonella enterica subsp enterica serovar Typhimurium str T000240: Glycerophospholipid metabolism (part 2 of 2)
Organism: Salmonella enterica subsp enterica serovar Typhimurium str T000240
204 reactions and 70 genes.

- Glycerol 3-phosphate + H+ + fa1coa,Iso-C14:0 CoA Isotetradecanoyl-CoA -> 1-isotetradecanoyl-sn-glycerol 3-phosphate (12-methyl-tridecanoyl, iso-C14) + CoA in the cytosol. isotetradecanoyl-glycerol-3-phosphate O-acyltransferase (EC 2.3.1.15), encoded by (WP_001272784.1 or AX02_RS01855) or (AX02_RS09975 and AX02_RS21170).
- 1-isotetradecanoyl-sn-glycerol 3-phosphate (12-methyl-tridecanoyl, iso-C14) + fa1coa,Iso-C14:0 CoA Isotetradecanoyl-CoA -> CoA + H+ + 1,2-diisotetradecanoyl-sn-glycerol 3-phosphate (12-methyl-tridecanoyl, iso-C14) in the cytosol. isotetradecanoyl-1-acylglycerol-3-phosphate O-acyltransferase (EC 2.3.1.51), encoded by WP_000965730.1 or AX02_RS20990.
- CTP + H+ + 1,2-diisotetradecanoyl-sn-glycerol 3-phosphate (12-methyl-tridecanoyl, iso-C14) -> CDP-1,2-diisotetradecanoylglycerol (12-methyl-tridecanoyl, iso-C14) + Diphosphate in the cytosol. isotetradecanoyl-phosphatidate cytidylyltransferase (EC 2.7.7.41), encoded by AX02_RS04955 or WP_000922422.1.
- CDP-1,2-diisotetradecanoylglycerol (12-methyl-tridecanoyl, iso-C14) + Glycerol 3-phosphate -> CMP + H+ + Phosphatidylglycerophosphate (12-methyltridecanoyl, iso-C14) in the cytosol. isotetradecanoyl-CDPdiacylglycerolsn-glycerol-3-phosphate 3-phosphatidyltransferase (EC 2.7.8.5), encoded by AX02_RS14070 or WP_001160192.1.
- H2O + Phosphatidylglycerophosphate (12-methyltridecanoyl, iso-C14) -> Phosphatidylglycerol (12-methyltridecanoyl, iso-C14) + phosphate in the cytosol. isotetradecanoyl-Phosphatidylglycerophosphate phosphohydrolase (EC 3.1.3.27), encoded by (AX02_RS06010 or WP_000154063.1) or (WP_000948651.1 or AX02_RS12760).
- CDP-1,2-diisotetradecanoylglycerol (12-methyl-tridecanoyl, iso-C14) + L-serine -> CMP + H+ + Phosphatidylserine (12-methyl-tridecanoyl, iso-C14) in the cytosol. isotetradecanoyl-CDPdiacylglycerol-serine O-phosphatidyltransferase (EC 2.7.8.8), encoded by AX02_RS18190.
- H+ + Phosphatidylserine (12-methyl-tridecanoyl, iso-C14) -> CO2 + Phosphatidylethanolamine (12-methyl-tridecanoyl, iso-C14) in the cytosol. isotetradecanoyl-phosphatidylserine decarboxylase (EC 4.1.1.65), encoded by AX02_RS02440.
- Glycerol 3-phosphate + H+ + fa3coa,Iso-C15:0 CoA Isopentadecanoyl-CoA -> 1-isopentadecanoyl-sn-glycerol 3-phosphate (13-methyl-tetradecanoyl, iso-C15) + CoA in the cytosol. isopentadecanoyl-glycerol-3-phosphate O-acyltransferase (EC 2.3.1.15), encoded by (AX02_RS01855 or WP_001272784.1) or (AX02_RS21170 and AX02_RS09975).
- 1-isopentadecanoyl-sn-glycerol 3-phosphate (13-methyl-tetradecanoyl, iso-C15) + fa3coa,Iso-C15:0 CoA Isopentadecanoyl-CoA -> CoA + H+ + 1,2-diisopentadecanoyl-sn-glycerol 3-phosphate (13-methyl-tetradecanoyl, iso-C15) in the cytosol. isopentadecanoyl-1-acylglycerol-3-phosphate O-acyltransferase (EC 2.3.1.51), encoded by WP_000965730.1 or AX02_RS20990.
- CTP + H+ + 1,2-diisopentadecanoyl-sn-glycerol 3-phosphate (13-methyl-tetradecanoyl, iso-C15) -> CDP-1,2-diisopentadecanoylglycerol (13-methyl-tetradecanoyl, iso-C15) + Diphosphate in the cytosol. isopentadecanoyl-phosphatidate cytidylyltransferase (EC 2.7.7.41), encoded by WP_000922422.1 or AX02_RS04955.
- CDP-1,2-diisopentadecanoylglycerol (13-methyl-tetradecanoyl, iso-C15) + Glycerol 3-phosphate -> CMP + H+ + Phosphatidylglycerophosphate (13-methyltetradecanoyl, iso-C15) in the cytosol. isopentadecanoyl-CDPdiacylglycerolsn-glycerol-3-phosphate 3-phosphatidyltransferase (EC 2.7.8.5), encoded by WP_001160192.1 or AX02_RS14070.
- H2O + Phosphatidylglycerophosphate (13-methyltetradecanoyl, iso-C15) -> Phosphatidylglycerol (13-methyltetradecanoyl, iso-C15) + phosphate in the cytosol. isopentadecanoyl-Phosphatidylglycerophosphate phosphohydrolase (EC 3.1.3.27), encoded by (WP_000154063.1 or AX02_RS06010) or (AX02_RS12760 or WP_000948651.1).
- CDP-1,2-diisopentadecanoylglycerol (13-methyl-tetradecanoyl, iso-C15) + L-serine -> CMP + H+ + Phosphatidylserine (13-methyl-tetradecanoyl, iso-C15) in the cytosol. isopentadecanoyl-CDPdiacylglycerol-serine O-phosphatidyltransferase (EC 2.7.8.8), encoded by AX02_RS18190.
- H+ + Phosphatidylserine (13-methyl-tetradecanoyl, iso-C15) -> CO2 + Phosphatidylethanolamine (13-methyl-tetradecanoyl, iso-C15) in the cytosol. isopentadecanoyl-phosphatidylserine decarboxylase (EC 4.1.1.65), encoded by AX02_RS02440.
- Glycerol 3-phosphate + H+ + fa6coa,Iso-C16:0 CoA Isohexadecanoyl-CoA -> 1-isohexadecanoyl-sn-glycerol 3-phosphate (14-methyl-pentadecanoyl, iso-C16) + CoA in the cytosol. isohexadecanoyl-glycerol-3-phosphate O-acyltransferase (EC 2.3.1.15), encoded by (AX02_RS01855 or WP_001272784.1) or (AX02_RS21170 and AX02_RS09975).
- 1-isohexadecanoyl-sn-glycerol 3-phosphate (14-methyl-pentadecanoyl, iso-C16) + fa6coa,Iso-C16:0 CoA Isohexadecanoyl-CoA -> CoA + H+ + 1,2-diisohexadecanoyl-sn-glycerol 3-phosphate (14-methyl-pentadecanoyl, iso-C16) in the cytosol. isohexadecanoyl-1-acylglycerol-3-phosphate O-acyltransferase (EC 2.3.1.51), encoded by WP_000965730.1 or AX02_RS20990.
- CTP + H+ + 1,2-diisohexadecanoyl-sn-glycerol 3-phosphate (14-methyl-pentadecanoyl, iso-C16) -> CDP-1,2-diisohexadecanoylglycerol (14-methyl-pentadecanoyl, iso-C16) + Diphosphate in the cytosol. isohexadecanoyl-phosphatidate cytidylyltransferase (EC 2.7.7.41), encoded by AX02_RS04955 or WP_000922422.1.
- CDP-1,2-diisohexadecanoylglycerol (14-methyl-pentadecanoyl, iso-C16) + Glycerol 3-phosphate -> CMP + H+ + Phosphatidylglycerophosphate (14-methylpentadecanoyl, iso-C16) in the cytosol. isohexadecanoyl-CDPdiacylglycerolsn-glycerol-3-phosphate 3-phosphatidyltransferase (EC 2.7.8.5), encoded by AX02_RS14070 or WP_001160192.1.
- H2O + Phosphatidylglycerophosphate (14-methylpentadecanoyl, iso-C16) -> Phosphatidylglycerol (14-methylpentadecanoyl, iso-C16) + phosphate in the cytosol. isohexadecanoyl-Phosphatidylglycerophosphate phosphohydrolase (EC 3.1.3.27), encoded by (AX02_RS06010 or WP_000154063.1) or (AX02_RS12760 or WP_000948651.1).
- CDP-1,2-diisohexadecanoylglycerol (14-methyl-pentadecanoyl, iso-C16) + L-serine -> CMP + H+ + Phosphatidylserine (14-methyl-pentadecanoyl, iso-C16) in the cytosol. isohexadecanoyl-CDPdiacylglycerol-serine O-phosphatidyltransferase (EC 2.7.8.8), encoded by AX02_RS18190.
- H+ + Phosphatidylserine (14-methyl-pentadecanoyl, iso-C16) -> CO2 + Phosphatidylethanolamine (14-methyl-pentadecanoyl, iso-C16) in the cytosol. isohexadecanoyl-phosphatidylserine decarboxylase (EC 4.1.1.65), encoded by AX02_RS02440.
- Glycerol 3-phosphate + fa11coa, Iso-C17:0 CoA Isoheptadecanoyl-CoA -> 1-isoheptadecanoyl-sn-glycerol 3-phosphate (15-methyl-hexadecanoyl, iso-C17) + CoA in the cytosol. isoheptadecanoyl-glycerol-3-phosphate O-acyltransferase (EC 2.3.1.15), encoded by (AX02_RS01855 or WP_001272784.1) or (AX02_RS09975 and AX02_RS21170).
- 1-isoheptadecanoyl-sn-glycerol 3-phosphate (15-methyl-hexadecanoyl, iso-C17) + fa11coa, Iso-C17:0 CoA Isoheptadecanoyl-CoA -> CoA + 1,2-diisoheptadecanoyl-sn-glycerol 3-phosphate (15-methyl-hexadecanoyl, iso-C17) in the cytosol. isoheptadecanoyl-1-acylglycerol-3-phosphate O-acyltransferase (EC 2.3.1.51), encoded by WP_000965730.1 or AX02_RS20990.
- CTP + H+ + 1,2-diisoheptadecanoyl-sn-glycerol 3-phosphate (15-methyl-hexadecanoyl, iso-C17) -> CDP-1,2-diisoheptadecanoylglycerol (15-methyl-hexadecanoyl, iso-C17) + Diphosphate in the cytosol. isoheptadecanoyl-phosphatidate cytidylyltransferase (EC 2.7.7.41), encoded by WP_000922422.1 or AX02_RS04955.
- CDP-1,2-diisoheptadecanoylglycerol (15-methyl-hexadecanoyl, iso-C17) + Glycerol 3-phosphate -> CMP + H+ + Phosphatidylglycerophosphate (15-methyl-hexadecanoyl, iso-C17) in the cytosol. isoheptadecanoyl-CDPdiacylglycerolsn-glycerol-3-phosphate 3-phosphatidyltransferase (EC 2.7.8.5), encoded by AX02_RS14070 or WP_001160192.1.
- H2O + Phosphatidylglycerophosphate (15-methyl-hexadecanoyl, iso-C17) -> Phosphatidylglycerol (15-methyl-hexadecanoyl, iso-C17) + phosphate in the cytosol. isoheptadecanoyl-Phosphatidylglycerophosphate phosphohydrolase (EC 3.1.3.27), encoded by (WP_000154063.1 or AX02_RS06010) or (WP_000948651.1 or AX02_RS12760).
- CDP-1,2-diisoheptadecanoylglycerol (15-methyl-hexadecanoyl, iso-C17) + L-serine -> CMP + H+ + Phosphatidylserine (15-methyl-hexadecanoyl, iso-C17) in the cytosol. isoheptadecanoyl-CDPdiacylglycerol-serine O-phosphatidyltransferase (EC 2.7.8.8), encoded by AX02_RS18190.
- H+ + Phosphatidylserine (15-methyl-hexadecanoyl, iso-C17) -> CO2 + Phosphatidylethanolamine (15-methyl-hexadecanoyl, iso-C17) in the cytosol. isoheptadecanoyl-phosphatidylserine decarboxylase (EC 4.1.1.65), encoded by AX02_RS02440.
- Glycerol 3-phosphate + NAD+ <-> Dihydroxyacetone phosphate + H+ + NADH in the cytosol. Glycerol-3-Phosphate Dehydrogenase (NAD) (EC 1.1.1.94), encoded by AX02_RS23805 or AX02_RS23805.
- Dihydroxyacetone phosphate + H2O -> glycerone + phosphate in the cytosol. Alkaline Phosphatase (EC 3.1.3.1), encoded by WP_001738657.1 or (WP_000217910.1 or WP_010988986.1 or WP_000985572.1).
- Acyl coenzyme A + Dihydroxyacetone phosphate <-> 1-acylglycerone 3-phosphate(2-) + CoA + H+ in the cytosol. Acyl-CoA:glycerone-phosphate O-acyltransferase, encoded by AX02_RS01580 or WP_001122767.1.
- Glycerol 3-phosphate + NADP+ -> Dihydroxyacetone phosphate + H+ + NADPH in the cytosol. glycerol-3-phosphate dehydrogenase (NADP) (EC 1.1.1.94), encoded by AX02_RS23805 or AX02_RS23805.
- Glycerol 3-phosphate + Ubiquinone-8 -> Dihydroxyacetone phosphate + Ubiquinol-8 in the cytosol. glycerol-3-phosphate dehydrogenase (ubiquinone-8) (EC 1.1.99.5), encoded by WP_000448179.1.
- Glycerol 3-phosphate + Menaquinone 8 -> Dihydroxyacetone phosphate + Menaquinol 8 in the cytosol. glycerol-3-phosphate dehydrogenase (menaquinone-8) (EC 1.1.99.5), encoded by AX02_RS22875 or ((AX02_RS16190 or WP_000667146.1) and AX02_RS16185).
- 2-Demethylmenaquinone 8 + Glycerol 3-phosphate -> 2-Demethylmenaquinol 8 + Dihydroxyacetone phosphate in the cytosol. glycerol-3-phosphate dehydrogenase (demethylmenaquinone-8) (EC 1.1.99.5), encoded by AX02_RS22875 or ((AX02_RS16190 or WP_000667146.1) and AX02_RS16185).
- FAD + Glycerol 3-phosphate -> Dihydroxyacetone phosphate + FADH2 in the cytosol. glycerol 3 phosphate dehydrogenase FAD irreversible, encoded by (WP_000667146.1 or AX02_RS16190) or AX02_RS22875 or AX02_RS16185 or WP_000448179.1.
- Glycerol + NADP+ <-> D-Glyceraldehyde + H+ + NADPH in the cytosol. Glycerol:NADP+ Oxidoreductase (EC 1.1.1.72), encoded by WP_000843751.1.
- CDP-1,2-ditetradecanoylglycerol + L-serine -> CMP + H+ + phosphatidylserine (ditetradecanoyl, n-C14:0) in the cytosol. Phosphatidylserine syntase (n-C14:0) (EC 2.7.8.8), encoded by AX02_RS18190.
- H+ + phosphatidylserine (ditetradecanoyl, n-C14:0) -> CO2 + phosphatidylethanolamine (ditetradecanoyl, n-C14:0) in the cytosol. Phosphatidylserine decarboxylase (n-C14:0) (EC 4.1.1.65), encoded by AX02_RS02440.
- N-Acyl-L-amino acid + H2O <-> R total + H+ + L-2-Amino acid in the cytosol. N-Acyl-L-amino-acid amidohydrolase, encoded by WP_001277825.1.
- ATP + CoA + Pimelate -> AMP + Pimeloyl-CoA + Diphosphate in the cytosol. 6-carboxyhexanoate-CoA ligase (EC 6.2.1.14), no gene assigned.
- 1,2-Diacyl-sn-glycerol (didodecanoyl, n-C12:0) + ATP -> ADP + H+ + 1,2-didodecanoyl-sn-glycerol 3-phosphate in the cytosol. diacylglycerol kinase (n-C12:0) (EC 2.7.1.107), encoded by AX02_RS01860 or WP_000002902.1.
- 1,2-Diacyl-sn-glycerol (ditetradecanoyl, n-C14:0) + ATP -> ADP + H+ + 1,2-ditetradecanoyl-sn-glycerol 3-phosphate in the cytosol. diacylglycerol kinase (n-C14:0) (EC 2.7.1.107), encoded by AX02_RS01860 or WP_000002902.1.
- 1,2-Diacyl-sn-glycerol (ditetradec-7-enoyl, n-C14:1) + ATP -> ADP + H+ + 1,2-ditetradec-7-enoyl-sn-glycerol 3-phosphate in the cytosol. diacylglycerol kinase (n-C14:1) (EC 2.7.1.107), encoded by WP_000002902.1 or AX02_RS01860.
- 1,2-Diacyl-sn-glycerol (dihexadecanoyl, n-C16:0) + ATP -> ADP + H+ + 1,2-dihexadecanoyl-sn-glycerol 3-phosphate in the cytosol. diacylglycerol kinase (n-C16:0) (EC 2.7.1.107), encoded by AX02_RS01860 or WP_000002902.1.
- 1,2-Diacyl-sn-glycerol (dihexadec-9-enoyl, n-C16:1) + ATP -> ADP + H+ + 1,2-dihexadec-9-enoyl-sn-glycerol 3-phosphate in the cytosol. diacylglycerol kinase (n-C16:1) (EC 2.7.1.107), encoded by WP_000002902.1 or AX02_RS01860.
- 1,2-Diacyl-sn-glycerol (dioctadecanoyl, n-C18:0) + ATP -> ADP + H+ + 1,2-dioctadecanoyl-sn-glycerol 3-phosphate in the cytosol. diacylglycerol kinase (n-C18:0) (EC 2.7.1.107), encoded by AX02_RS01860 or WP_000002902.1.
- 1,2-Diacyl-sn-glycerol (dioctadec-11-enoyl, n-C18:1) + ATP -> ADP + H+ + 1,2-dioctadec-11-enoyl-sn-glycerol 3-phosphate in the cytosol. diacylglycerol kinase (n-C18:1) (EC 2.7.1.107), encoded by WP_000002902.1 or AX02_RS01860.
- (2-Aminoethyl)phosphonate + CTP + H+ -> CMP-2-aminoethylphosphonate + Diphosphate in the cytosol. Ethanolamine-Phosphate Cytidylyltransferase (EC 2.7.7.14), encoded by AX02_RS07200.
- sn-Glycero-3-phosphocholine + H2O -> Choline + Glycerol 3-phosphate + H+ in the cytosol. Glycerophosphodiester Phosphodiesterase (Glycerophosphocholine) (EC 3.1.4.2, 3.1.4.46), encoded by (WP_000073548.1 or WP_000858952.1 or AX02_RS23010) or AX02_RS16175.
- Choline + NADP+ <-> betaine aldehyde + H+ + NADPH in the cytosol. Choline dehydrogenase (NADP), encoded by WP_001058724.1 or WP_044815481.1 or AX02_RS12970 or WP_000864924.1 or AX02_RS03160 or AX02_RS11975.
- cholesterol + Phosphatidylcholine -> lysophosphatidylcholine + cholesterol ester in the cytosol. Phosphatidylcholine:Sterol O-Acyltransferase (EC 2.3.1.43), encoded by WP_000118953.1 or AX02_RS07990.
- 2-Acyl-Sn-Glycero-3-Phosphocholine <-> lysophosphatidylcholine in the cytosol. Lysolecithin 2,3-acylmutase, encoded by WP_000071169.1 or AX02_RS21645.
- 1,2-Dianteisoheptadecanoyl-sn-glycerol + ATP -> ADP + H+ + 1,2-dianteisoheptadecanoyl-sn-glycerol 3-phosphate (14-methyl-hexadecanoyl, anteiso-C17) in the cytosol. anteisoheptadecanoyl-Diacylglycerol kinase (EC 2.7.1.107), encoded by AX02_RS01860 or WP_000002902.1.
- 1,2-Dianteisopentadecanoyl-sn-glycerol + ATP -> ADP + H+ + 1,2-dianteisopentadecanoyl-sn-glycerol 3-phosphate (12-methyl-tetradecanoyl, anteiso-C15) in the cytosol. anteisopentadecanoyl-Diacylglycerol kinase (EC 2.7.1.107), encoded by AX02_RS01860 or WP_000002902.1.
- 1,2-Diisoheptadecanoyl-sn-glycerol + ATP -> ADP + H+ + 1,2-diisoheptadecanoyl-sn-glycerol 3-phosphate (15-methyl-hexadecanoyl, iso-C17) in the cytosol. isoheptadecanoyl-Diacylglycerol kinase (EC 2.7.1.107), encoded by WP_000002902.1 or AX02_RS01860.
- 1,2-Diisohexadecanoyl-sn-glycerol + ATP -> ADP + H+ + 1,2-diisohexadecanoyl-sn-glycerol 3-phosphate (14-methyl-pentadecanoyl, iso-C16) in the cytosol. isohexadecanoyl-Diacylglycerol kinase (EC 2.7.1.107), encoded by AX02_RS01860 or WP_000002902.1.
- 1,2-Diisopentadecanoyl-sn-glycerol + ATP -> ADP + H+ + 1,2-diisopentadecanoyl-sn-glycerol 3-phosphate (13-methyl-tetradecanoyl, iso-C15) in the cytosol. isopentadecanoyl-Diacylglycerol kinase (EC 2.7.1.107), encoded by AX02_RS01860 or WP_000002902.1.
- 1,2-Diisotetradecanoyl-sn-glycerol + ATP -> ADP + H+ + 1,2-diisotetradecanoyl-sn-glycerol 3-phosphate (12-methyl-tridecanoyl, iso-C14) in the cytosol. isotetradecanoyl-Diacylglycerol kinase (EC 2.7.1.107), encoded by AX02_RS01860 or WP_000002902.1.
- 1-Acyl-sn-glycero-3-phosphoethanolamine (n-C12:0) + H2O -> laurate + sn-Glycero-3-phosphoethanolamine + H+ in the cytosol. Lysophospholipase L1 (2-acylglycerophosphoethanolamine, n-C12:0) (EC 3.1.1.5), encoded by AX02_RS00435 or WP_000487685.1.
- sn-Glycero-3-phosphoethanolamine + H2O -> Ethanolamine + Glycerol 3-phosphate + H+ in the cytosol. Glycerophosphodiester phosphodiesterase (Glycerophosphoethanolamine) (EC 3.1.4.46), encoded by (WP_000073548.1 or WP_000858952.1 or AX02_RS23010) or AX02_RS16175.
- 1-Acyl-sn-glycero-3-phosphoethanolamine (n-C14:0) + H2O -> sn-Glycero-3-phosphoethanolamine + H+ + tetradecanoate (n-C14:0) in the cytosol. Lysophospholipase L1 (2-acylglycerophosphoethanolamine, n-C14:0) (EC 3.1.1.5), encoded by WP_000487685.1 or AX02_RS00435.
- 1-Acyl-sn-glycero-3-phosphoethanolamine (n-C14:1) + H2O -> sn-Glycero-3-phosphoethanolamine + H+ + tetradecenoate (n-C14:1) in the cytosol. Lysophospholipase L1 (2-acylglycerophosphoethanolamine, n-C14:1) (EC 3.1.1.5), encoded by AX02_RS00435 or WP_000487685.1.
- 1-Acyl-sn-glycero-3-phosphoethanolamine (n-C16:0) + H2O -> sn-Glycero-3-phosphoethanolamine + H+ + Hexadecanoate (n-C16:0) in the cytosol. Lysophospholipase L1 (2-acylglycerophosphoethanolamine, n-C16:0) (EC 3.1.1.5), encoded by WP_000487685.1 or AX02_RS00435.
- 1-Acyl-sn-glycero-3-phosphoethanolamine (n-C16:1) + H2O -> sn-Glycero-3-phosphoethanolamine + H+ + Hexadecenoate (n-C16:1) in the cytosol. Lysophospholipase L1 (2-acylglycerophosphoethanolamine, n-C16:1) (EC 3.1.1.5), encoded by WP_000487685.1 or AX02_RS00435.
- 1-Acyl-sn-glycero-3-phosphoethanolamine (n-C18:0) + H2O -> sn-Glycero-3-phosphoethanolamine + H+ + octadecanoate (n-C18:0) in the cytosol. Lysophospholipase L1 (2-acylglycerophosphoethanolamine, n-C18:0) (EC 3.1.1.5), encoded by WP_000487685.1 or AX02_RS00435.
- 1-Acyl-sn-glycero-3-phosphoethanolamine (n-C18:1) + H2O -> sn-Glycero-3-phosphoethanolamine + H+ + octadecenoate (n-C18:1) in the cytosol. Lysophospholipase L1 (2-acylglycerophosphoethanolamine, n-C18:1) (EC 3.1.1.5), encoded by AX02_RS00435 or WP_000487685.1.
- 1-Acyl-sn-glycero-3-phosphoglycerol (n-C12:0) + H2O -> laurate + Glycerophosphoglycerol + H+ in the cytosol. Lysophospholipase L1 (2-acylglycerophosphoglycerol, n-C12:0) (EC 3.1.1.5), encoded by AX02_RS00435 or WP_000487685.1.
- Glycerophosphoglycerol + H2O -> Glycerol 3-phosphate + Glycerol + H+ in the cytosol. Glycerophosphodiester phosphodiesterase (Glycerophosphoglycerol) (EC 3.1.4.46), encoded by (WP_000073548.1 or AX02_RS23010 or WP_000858952.1) or AX02_RS16175.
- 1-Acyl-sn-glycero-3-phosphoglycerol (n-C14:0) + H2O -> Glycerophosphoglycerol + H+ + tetradecanoate (n-C14:0) in the cytosol. Lysophospholipase L1 (2-acylglycerophosphoglycerol, n-C14:0) (EC 3.1.1.5), encoded by AX02_RS00435 or WP_000487685.1.
- 1-Acyl-sn-glycero-3-phosphoglycerol (n-C14:1) + H2O -> Glycerophosphoglycerol + H+ + tetradecenoate (n-C14:1) in the cytosol. Lysophospholipase L1 (2-acylglycerophosphoglycerol, n-C14:1) (EC 3.1.1.5), encoded by AX02_RS00435 or WP_000487685.1.
- 1-Acyl-sn-glycero-3-phosphoglycerol (n-C16:0) + H2O -> Glycerophosphoglycerol + H+ + Hexadecanoate (n-C16:0) in the cytosol. Lysophospholipase L1 (2-acylglycerophosphoglycerol, n-C16:0) (EC 3.1.1.5), encoded by WP_000487685.1 or AX02_RS00435.
- 1-Acyl-sn-glycero-3-phosphoglycerol (n-C16:1) + H2O -> Glycerophosphoglycerol + H+ + Hexadecenoate (n-C16:1) in the cytosol. Lysophospholipase L1 (2-acylglycerophosphoglycerol, n-C16:1) (EC 3.1.1.5), encoded by AX02_RS00435 or WP_000487685.1.
- 1-Acyl-sn-glycero-3-phosphoglycerol (n-C18:0) + H2O -> Glycerophosphoglycerol + H+ + octadecanoate (n-C18:0) in the cytosol. Lysophospholipase L1 (2-acylglycerophosphoglycerol, n-C18:0) (EC 3.1.1.5), encoded by WP_000487685.1 or AX02_RS00435.
- 1-Acyl-sn-glycero-3-phosphoglycerol (n-C18:1) + H2O -> Glycerophosphoglycerol + H+ + octadecenoate (n-C18:1) in the cytosol. Lysophospholipase L1 (2-acylglycerophosphoglycerol, n-C18:1) (EC 3.1.1.5), encoded by AX02_RS00435 or WP_000487685.1.
- 2-dodecanoyl-sn-glycerol 3-phosphate + H2O -> laurate + Glycerol 3-phosphate + 2 H+ in the cytosol. Lysophospholipase L2 (2-acylglycerophosphotidate, n-C12:0) (EC 3.1.1.5), encoded by WP_000487685.1 or AX02_RS00435.
- 2-tetradecanoyl-sn-glycerol 3-phosphate + H2O -> Glycerol 3-phosphate + 2 H+ + tetradecanoate (n-C14:0) in the cytosol. Lysophospholipase L2 (2-acylglycerophosphotidate, n-C14:0) (EC 3.1.1.5), encoded by WP_000487685.1 or AX02_RS00435.
- 2-tetradec-7-enoyl-sn-glycerol 3-phosphate + H2O -> Glycerol 3-phosphate + 2 H+ + tetradecenoate (n-C14:1) in the cytosol. Lysophospholipase L2 (2-acylglycerophosphotidate, n-C14:1) (EC 3.1.1.5), encoded by WP_000487685.1 or AX02_RS00435.
- 2-hexadecanoyl-sn-glycerol 3-phosphate + H2O -> Glycerol 3-phosphate + 2 H+ + Hexadecanoate (n-C16:0) in the cytosol. Lysophospholipase L2 (2-acylglycerophosphotidate, n-C16:0) (EC 3.1.1.5), encoded by AX02_RS00435 or WP_000487685.1.
- 2-hexadec-9-enoyl-sn-glycerol 3-phosphate + H2O -> Glycerol 3-phosphate + 2 H+ + Hexadecenoate (n-C16:1) in the cytosol. Lysophospholipase L2 (2-acylglycerophosphotidate, n-C16:1) (EC 3.1.1.5), encoded by AX02_RS00435 or WP_000487685.1.
- 2-octadecanoyl-sn-glycerol 3-phosphate + H2O -> Glycerol 3-phosphate + 2 H+ + octadecanoate (n-C18:0) in the cytosol. Lysophospholipase L2 (2-acylglycerophosphotidate, n-C18:0) (EC 3.1.1.5), encoded by AX02_RS00435 or WP_000487685.1.
- 2-octadec-11-enoyl-sn-glycerol 3-phosphate + H2O -> Glycerol 3-phosphate + 2 H+ + octadecenoate (n-C18:1) in the cytosol. Lysophospholipase L2 (2-acylglycerophosphotidate, n-C18:1) (EC 3.1.1.5), encoded by AX02_RS00435 or WP_000487685.1.
- 2-Acyl-sn-glycero-3-phosphoethanolamine (n-C12:0) + H2O -> laurate + sn-Glycero-3-phosphoethanolamine + H+ in the cytosol. Lysophospholipase L2 (2-acylglycerophosphoethanolamine, n-C12:0) (EC 3.1.1.5), encoded by AX02_RS00435 or WP_000487685.1.
- 2-Acyl-sn-glycero-3-phosphoethanolamine (n-C14:0) + H2O -> sn-Glycero-3-phosphoethanolamine + H+ + tetradecanoate (n-C14:0) in the cytosol. Lysophospholipase L2 (2-acylglycerophosphoethanolamine, n-C14:0) (EC 3.1.1.5), encoded by AX02_RS00435 or WP_000487685.1.
- 2-Acyl-sn-glycero-3-phosphoethanolamine (n-C14:1) + H2O -> sn-Glycero-3-phosphoethanolamine + H+ + tetradecenoate (n-C14:1) in the cytosol. Lysophospholipase L2 (2-acylglycerophosphoethanolamine, n-C14:1) (EC 3.1.1.5), encoded by WP_000487685.1 or AX02_RS00435.
- 2-Acyl-sn-glycero-3-phosphoethanolamine (n-C16:0) + H2O -> sn-Glycero-3-phosphoethanolamine + H+ + Hexadecanoate (n-C16:0) in the cytosol. Lysophospholipase L2 (2-acylglycerophosphoethanolamine, n-C16:0) (EC 3.1.1.5), encoded by WP_000487685.1 or AX02_RS00435.
- 2-Acyl-sn-glycero-3-phosphoethanolamine (n-C16:1) + H2O -> sn-Glycero-3-phosphoethanolamine + H+ + Hexadecenoate (n-C16:1) in the cytosol. Lysophospholipase L2 (2-acylglycerophosphoethanolamine, n-C16:1) (EC 3.1.1.5), encoded by WP_000487685.1 or AX02_RS00435.
- 2-Acyl-sn-glycero-3-phosphoethanolamine (n-C18:0) + H2O -> sn-Glycero-3-phosphoethanolamine + H+ + octadecanoate (n-C18:0) in the cytosol. Lysophospholipase L2 (2-acylglycerophosphoethanolamine, n-C18:0) (EC 3.1.1.5), encoded by AX02_RS00435 or WP_000487685.1.
- 2-Acyl-sn-glycero-3-phosphoethanolamine (n-C18:1) + H2O -> sn-Glycero-3-phosphoethanolamine + H+ + octadecenoate (n-C18:1) in the cytosol. Lysophospholipase L2 (2-acylglycerophosphoethanolamine, n-C18:1) (EC 3.1.1.5), encoded by AX02_RS00435 or WP_000487685.1.
- 2-Acyl-sn-glycero-3-phosphoglycerol (n-C12:0) + H2O -> laurate + Glycerophosphoglycerol + H+ in the cytosol. Lysophospholipase L2 (2-acylglycerophosphoglycerol, n-C12:0) (EC 3.1.1.5), encoded by WP_000487685.1 or AX02_RS00435.
- 2-Acyl-sn-glycero-3-phosphoglycerol (n-C14:0) + H2O -> Glycerophosphoglycerol + H+ + tetradecanoate (n-C14:0) in the cytosol. Lysophospholipase L2 (2-acylglycerophosphoglycerol, n-C14:0) (EC 3.1.1.5), encoded by WP_000487685.1 or AX02_RS00435.
- 2-Acyl-sn-glycero-3-phosphoglycerol (n-C14:1) + H2O -> Glycerophosphoglycerol + H+ + tetradecenoate (n-C14:1) in the cytosol. Lysophospholipase L2 (2-acylglycerophosphoglycerol, n-C14:1) (EC 3.1.1.5), encoded by WP_000487685.1 or AX02_RS00435.
- 2-Acyl-sn-glycero-3-phosphoglycerol (n-C16:0) + H2O -> Glycerophosphoglycerol + H+ + Hexadecanoate (n-C16:0) in the cytosol. Lysophospholipase L2 (2-acylglycerophosphoglycerol, n-C16:0) (EC 3.1.1.5), encoded by AX02_RS00435 or WP_000487685.1.
- 2-Acyl-sn-glycero-3-phosphoglycerol (n-C16:1) + H2O -> Glycerophosphoglycerol + H+ + Hexadecenoate (n-C16:1) in the cytosol. Lysophospholipase L2 (2-acylglycerophosphoglycerol, n-C16:1) (EC 3.1.1.5), encoded by AX02_RS00435 or WP_000487685.1.
- 2-Acyl-sn-glycero-3-phosphoglycerol (n-C18:0) + H2O -> Glycerophosphoglycerol + H+ + octadecanoate (n-C18:0) in the cytosol. Lysophospholipase L2 (2-acylglycerophosphoglycerol, n-C18:0) (EC 3.1.1.5), encoded by WP_000487685.1 or AX02_RS00435.
- 2-Acyl-sn-glycero-3-phosphoglycerol (n-C18:1) + H2O -> Glycerophosphoglycerol + H+ + octadecenoate (n-C18:1) in the cytosol. Lysophospholipase L2 (2-acylglycerophosphoglycerol, n-C18:1) (EC 3.1.1.5), encoded by WP_000487685.1 or AX02_RS00435.
- H2O + Serine phosphoethanolamine <-> O-phosphonatoethanaminium(1-) + H+ + L-serine in the cytosol. Serine-phosphoethanolamine ethanolaminephosphohydrolase, encoded by AX02_RS21040.
- CTP + O-phosphonatoethanaminium(1-) + H+ -> CDP-ethanolamine(1-) + Diphosphate in the cytosol. Phosphoethanolamine Cytidyltransferase (EC 2.7.7.14), encoded by AX02_RS07200.
- 1-alkyl 2-acylglycerol + CDP-ethanolamine(1-) + H+ -> 1-alkyl 2-acylglycerol 3-phosphoethanolamine + CMP + H2O in the cytosol. Alkyl Acylglycerol Phosphoethanolamine Transferase, encoded by WP_000964141.1 or AX02_RS04425.
- S-Adenosyl-L-methionine + O-phosphonatoethanaminium(1-) <-> N-methylethanolaminium phosphate(1-) + S-Adenosyl-L-homocysteine + H+ in the cytosol. S-Adenosyl-L-Methionine:Ethanolamine-Phosphate N-Methyltransferase (EC 2.1.1.103), encoded by WP_000138962.1.
- N-methylethanolaminium phosphate(1-) + CTP + H+ <-> CDP-N-methylethanolamine + Diphosphate in the cytosol. CTP:N-methylethanolamine-phosphate cytidylyltransferase, encoded by AX02_RS19650 or WP_000741650.1.